One subsystem of P1_F7 (Mvgnu/glyclact), a genome-scale metabolic model of an organism or community that the file does not name: 4 reactions and 2 genes.
The model file names no subsystems; reactions are grouped by the subsystem or pathway that their identifiers have in BiGG, VMH, KEGG or MetaCyc, so a group may be only a fragment of its pathway.

1. Adenylate kinase (d form)
   DAMP + DATP <-> 2 DADP  (cytosol)

2. ADPglucose diphosphatase, EC 3.6.1.13, 3.6.1.21, 3.6.1.9
   ADPglucose + H2O -> AMP + D-Glucose 1-phosphate + 2 H+  (cytosol)
   Genes: GPOEDKCD_00232

3. Nucleoside-diphosphate kinase (ATP dIDP), EC 2.7.4.6
   ATP + DIDP; 2'-deoxyinosine-5'-diphosphate(3-) <-> ADP + DITP(4-)  (cytosol)

4. Sulfate adenylyltransferase, EC 2.7.7.4
   ATP + H+ + Sulfate -> Adenosine 5'-phosphosulfate + Diphosphate  (cytosol)
   Genes: GPOEDKCD_01728

Genes: GPOEDKCD_00232, GPOEDKCD_01728

Subsystem: Nucleotides